One subsystem of ecModel (SysBioChalmers/EnzymeConstrained_humanModels), a genome-scale metabolic model of Homo sapiens: 2080 reactions and 218 genes (part 11 of 11).

1920. (No4)
   2.1786e-05 prot_P33260 [extracellular] + pmet_HMR_1196 [peroxisome] -> 6,7-dihydro-5-oxo-12-epi-LTB4 [peroxisome] + NADP+ [peroxisome]
   Genes: CYP2C18

1921. (No5)
   1.177e-05 prot_P05181 [extracellular] + pmet_HMR_1196 [peroxisome] -> 6,7-dihydro-5-oxo-12-epi-LTB4 [peroxisome] + NADP+ [peroxisome]
   Genes: CYP2E1

1922. (No6)
   2.1786e-05 prot_P51589 [extracellular] + pmet_HMR_1196 [peroxisome] -> 6,7-dihydro-5-oxo-12-epi-LTB4 [peroxisome] + NADP+ [peroxisome]
   Genes: CYP2J2

1923. (No7)
   5.3163e-06 prot_P11511 [extracellular] + pmet_HMR_1196 [peroxisome] -> 6,7-dihydro-5-oxo-12-epi-LTB4 [peroxisome] + NADP+ [peroxisome]
   Genes: CYP19A1

1924. (No8)
   2.1786e-05 prot_Q16678 [extracellular] + pmet_HMR_1196 [peroxisome] -> 6,7-dihydro-5-oxo-12-epi-LTB4 [peroxisome] + NADP+ [peroxisome]
   Genes: CYP1B1

1925. (No9)
   1.177e-05 prot_P11712 [extracellular] + pmet_HMR_1196 [peroxisome] -> 6,7-dihydro-5-oxo-12-epi-LTB4 [peroxisome] + NADP+ [peroxisome]
   Genes: CYP2C9

1926. (No10)
   2.1786e-05 prot_P10632 [extracellular] + pmet_HMR_1196 [peroxisome] -> 6,7-dihydro-5-oxo-12-epi-LTB4 [peroxisome] + NADP+ [peroxisome]
   Genes: CYP2C8

1927. (No11)
   2.1786e-05 prot_P04798 [extracellular] + pmet_HMR_1196 [peroxisome] -> 6,7-dihydro-5-oxo-12-epi-LTB4 [peroxisome] + NADP+ [peroxisome]
   Genes: CYP1A1

1928. (No12)
   2.1786e-05 prot_P05177 [extracellular] + pmet_HMR_1196 [peroxisome] -> 6,7-dihydro-5-oxo-12-epi-LTB4 [peroxisome] + NADP+ [peroxisome]
   Genes: CYP1A2

1929. (No13)
   2.1786e-05 prot_P13584 [extracellular] + pmet_HMR_1196 [peroxisome] -> 6,7-dihydro-5-oxo-12-epi-LTB4 [peroxisome] + NADP+ [peroxisome]
   Genes: CYP4B1

1930. (No14)
   2.1786e-05 prot_Q7Z449 [extracellular] + pmet_HMR_1196 [peroxisome] -> 6,7-dihydro-5-oxo-12-epi-LTB4 [peroxisome] + NADP+ [peroxisome]
   Genes: CYP2U1

1931. (No15)
   2.1786e-05 prot_P08684 [extracellular] + pmet_HMR_1196 [peroxisome] -> 6,7-dihydro-5-oxo-12-epi-LTB4 [peroxisome] + NADP+ [peroxisome]
   Genes: CYP3A4

1932. (No16)
   2.1786e-05 prot_P24462 [extracellular] + pmet_HMR_1196 [peroxisome] -> 6,7-dihydro-5-oxo-12-epi-LTB4 [peroxisome] + NADP+ [peroxisome]
   Genes: CYP3A7

1933. (No17)
   1.177e-05 prot_P33261 [extracellular] + pmet_HMR_1196 [peroxisome] -> 6,7-dihydro-5-oxo-12-epi-LTB4 [peroxisome] + NADP+ [peroxisome]
   Genes: CYP2C19

1934. (No18)
   2.1786e-05 prot_Q96SQ9 [extracellular] + pmet_HMR_1196 [peroxisome] -> 6,7-dihydro-5-oxo-12-epi-LTB4 [peroxisome] + NADP+ [peroxisome]
   Genes: CYP2S1

1935. (No19)
   0.0006065 prot_Q9HBI6 [extracellular] + pmet_HMR_1196 [peroxisome] -> 6,7-dihydro-5-oxo-12-epi-LTB4 [peroxisome] + NADP+ [peroxisome]
   Genes: CYP4F11

1936. (No20)
   2.1786e-05 prot_Q86W10 [extracellular] + pmet_HMR_1196 [peroxisome] -> 6,7-dihydro-5-oxo-12-epi-LTB4 [peroxisome] + NADP+ [peroxisome]
   Genes: CYP4Z1

1937. (No21)
   2.1786e-05 prot_Q9HCS2 [extracellular] + pmet_HMR_1196 [peroxisome] -> 6,7-dihydro-5-oxo-12-epi-LTB4 [peroxisome] + NADP+ [peroxisome]
   Genes: CYP4F12

1938. (No22)
   2.1786e-05 prot_Q8N118 [extracellular] + pmet_HMR_1196 [peroxisome] -> 6,7-dihydro-5-oxo-12-epi-LTB4 [peroxisome] + NADP+ [peroxisome]
   Genes: CYP4X1

1939. (No23)
   2.1786e-05 prot_P98187 [extracellular] + pmet_HMR_1196 [peroxisome] -> 6,7-dihydro-5-oxo-12-epi-LTB4 [peroxisome] + NADP+ [peroxisome]
   Genes: CYP4F8

1940. (No24)
   1.177e-05 prot_P20813 [extracellular] + pmet_HMR_1196 [peroxisome] -> 6,7-dihydro-5-oxo-12-epi-LTB4 [peroxisome] + NADP+ [peroxisome]
   Genes: CYP2B6

1941. (No25)
   2.1786e-05 prot_P24903 [extracellular] + pmet_HMR_1196 [peroxisome] -> 6,7-dihydro-5-oxo-12-epi-LTB4 [peroxisome] + NADP+ [peroxisome]
   Genes: CYP2F1

1942. (No26)
   2.1786e-05 prot_Q16696 [extracellular] + pmet_HMR_1196 [peroxisome] -> 6,7-dihydro-5-oxo-12-epi-LTB4 [peroxisome] + NADP+ [peroxisome]
   Genes: CYP2A13

1943. (No27)
   2.1786e-05 prot_P20853 [extracellular] + pmet_HMR_1196 [peroxisome] -> 6,7-dihydro-5-oxo-12-epi-LTB4 [peroxisome] + NADP+ [peroxisome]
   Genes: CYP2A7

1944. (No28)
   1.177e-05 prot_P11509 [extracellular] + pmet_HMR_1196 [peroxisome] -> 6,7-dihydro-5-oxo-12-epi-LTB4 [peroxisome] + NADP+ [peroxisome]
   Genes: CYP2A6

1945. (reversible) (No2)
   1.1431e-06 prot_P16152 [extracellular] + pmet_HMR_1192_REV [peroxisome] -> 5-oxo-(6E)-12-epi-LTB4 [peroxisome] + H+ [peroxisome] + NADPH [peroxisome]
   Genes: CBR1

1946. (reversible) (No3)
   1.1431e-06 prot_O75828 [extracellular] + pmet_HMR_1192_REV [peroxisome] -> 5-oxo-(6E)-12-epi-LTB4 [peroxisome] + H+ [peroxisome] + NADPH [peroxisome]
   Genes: CBR3

1947. (No2)
   1.5518e-06 prot_P16152 [extracellular] + pmet_HMR_1192 [peroxisome] -> 6-trans-12-epi-LTB4 [peroxisome] + NADP+ [peroxisome]
   Genes: CBR1

1948. (No3)
   1.5518e-06 prot_O75828 [extracellular] + pmet_HMR_1192 [peroxisome] -> 6-trans-12-epi-LTB4 [peroxisome] + NADP+ [peroxisome]
   Genes: CBR3

1949. (arm)
   5-oxo-(6E)-12-epi-LTB4 + H+ + NADPH -> pmet_HMR_1195  (endoplasmic reticulum)
   Genes: CYP3A43 or CYP2D6 or CYP3A5 or CYP2C18 or CYP2E1 or CYP2J2 or CYP19A1 or CYP1B1 or CYP2C9 or CYP2C8 or CYP1A1 or CYP1A2 or CYP4B1 or CYP2U1 or CYP3A4 or CYP3A7 or CYP2C19 or CYP2S1 or CYP4F11 or CYP4Z1 or CYP4F12 or CYP4X1 or CYP4F8 or CYP2B6 or CYP2F1 or CYP2A13 or CYP2A7 or CYP2A6 or ENSG00000272532 or ENSG00000275211 or ENSG00000280905 or CYP3A7-CYP3A51P or ENSG00000282966 or ENSG00000283284

1950. (No1)
   2.1786e-05 prot_Q9HB55 [extracellular] + pmet_HMR_1195 [endoplasmic reticulum] -> 6,7-dihydro-5-oxo-12-epi-LTB4 [endoplasmic reticulum] + NADP+ [endoplasmic reticulum]
   Genes: CYP3A43

1951. (reversible) (arm)
   6,7-dihydro-5-oxo-12-epi-LTB4 + NADP+ -> pmet_HMR_1195_REV  (endoplasmic reticulum)
   Genes: CYP3A43 or CYP2D6 or CYP3A5 or CYP2C18 or CYP2E1 or CYP2J2 or CYP19A1 or CYP1B1 or CYP2C9 or CYP2C8 or CYP1A1 or CYP1A2 or CYP4B1 or CYP2U1 or CYP3A4 or CYP3A7 or CYP2C19 or CYP2S1 or CYP4F11 or CYP4Z1 or CYP4F12 or CYP4X1 or CYP4F8 or CYP2B6 or CYP2F1 or CYP2A13 or CYP2A7 or CYP2A6 or ENSG00000272532 or ENSG00000275211 or ENSG00000280905 or CYP3A7-CYP3A51P or ENSG00000282966 or ENSG00000283284

1952. (reversible) (No1)
   2.2694e-06 prot_Q9HB55 [extracellular] + pmet_HMR_1195_REV [endoplasmic reticulum] -> 5-oxo-(6E)-12-epi-LTB4 [endoplasmic reticulum] + H+ [endoplasmic reticulum] + NADPH [endoplasmic reticulum]
   Genes: CYP3A43

1953. (reversible) (No2)
   2.2694e-06 prot_P10635 [extracellular] + pmet_HMR_1195_REV [endoplasmic reticulum] -> 5-oxo-(6E)-12-epi-LTB4 [endoplasmic reticulum] + H+ [endoplasmic reticulum] + NADPH [endoplasmic reticulum]
   Genes: CYP2D6

1954. (reversible) (No3)
   2.2694e-06 prot_P20815 [extracellular] + pmet_HMR_1195_REV [endoplasmic reticulum] -> 5-oxo-(6E)-12-epi-LTB4 [endoplasmic reticulum] + H+ [endoplasmic reticulum] + NADPH [endoplasmic reticulum]
   Genes: CYP3A5

1955. (reversible) (No4)
   2.2694e-06 prot_P33260 [extracellular] + pmet_HMR_1195_REV [endoplasmic reticulum] -> 5-oxo-(6E)-12-epi-LTB4 [endoplasmic reticulum] + H+ [endoplasmic reticulum] + NADPH [endoplasmic reticulum]
   Genes: CYP2C18

1956. (reversible) (No5)
   6.5669e-06 prot_P05181 [extracellular] + pmet_HMR_1195_REV [endoplasmic reticulum] -> 5-oxo-(6E)-12-epi-LTB4 [endoplasmic reticulum] + H+ [endoplasmic reticulum] + NADPH [endoplasmic reticulum]
   Genes: CYP2E1

1957. (reversible) (No6)
   2.2694e-06 prot_P51589 [extracellular] + pmet_HMR_1195_REV [endoplasmic reticulum] -> 5-oxo-(6E)-12-epi-LTB4 [endoplasmic reticulum] + H+ [endoplasmic reticulum] + NADPH [endoplasmic reticulum]
   Genes: CYP2J2

1958. (reversible) (No7)
   5.3163e-06 prot_P11511 [extracellular] + pmet_HMR_1195_REV [endoplasmic reticulum] -> 5-oxo-(6E)-12-epi-LTB4 [endoplasmic reticulum] + H+ [endoplasmic reticulum] + NADPH [endoplasmic reticulum]
   Genes: CYP19A1

1959. (reversible) (No8)
   2.2694e-06 prot_Q16678 [extracellular] + pmet_HMR_1195_REV [endoplasmic reticulum] -> 5-oxo-(6E)-12-epi-LTB4 [endoplasmic reticulum] + H+ [endoplasmic reticulum] + NADPH [endoplasmic reticulum]
   Genes: CYP1B1

1960. (reversible) (No9)
   6.5669e-06 prot_P11712 [extracellular] + pmet_HMR_1195_REV [endoplasmic reticulum] -> 5-oxo-(6E)-12-epi-LTB4 [endoplasmic reticulum] + H+ [endoplasmic reticulum] + NADPH [endoplasmic reticulum]
   Genes: CYP2C9

1961. (reversible) (No10)
   2.2694e-06 prot_P10632 [extracellular] + pmet_HMR_1195_REV [endoplasmic reticulum] -> 5-oxo-(6E)-12-epi-LTB4 [endoplasmic reticulum] + H+ [endoplasmic reticulum] + NADPH [endoplasmic reticulum]
   Genes: CYP2C8

1962. (reversible) (No11)
   2.2694e-06 prot_P04798 [extracellular] + pmet_HMR_1195_REV [endoplasmic reticulum] -> 5-oxo-(6E)-12-epi-LTB4 [endoplasmic reticulum] + H+ [endoplasmic reticulum] + NADPH [endoplasmic reticulum]
   Genes: CYP1A1

1963. (reversible) (No12)
   2.2694e-06 prot_P05177 [extracellular] + pmet_HMR_1195_REV [endoplasmic reticulum] -> 5-oxo-(6E)-12-epi-LTB4 [endoplasmic reticulum] + H+ [endoplasmic reticulum] + NADPH [endoplasmic reticulum]
   Genes: CYP1A2

1964. (reversible) (No13)
   2.2694e-06 prot_P13584 [extracellular] + pmet_HMR_1195_REV [endoplasmic reticulum] -> 5-oxo-(6E)-12-epi-LTB4 [endoplasmic reticulum] + H+ [endoplasmic reticulum] + NADPH [endoplasmic reticulum]
   Genes: CYP4B1

1965. (reversible) (No14)
   2.2694e-06 prot_Q7Z449 [extracellular] + pmet_HMR_1195_REV [endoplasmic reticulum] -> 5-oxo-(6E)-12-epi-LTB4 [endoplasmic reticulum] + H+ [endoplasmic reticulum] + NADPH [endoplasmic reticulum]
   Genes: CYP2U1

1966. (reversible) (No15)
   6.5669e-06 prot_P08684 [extracellular] + pmet_HMR_1195_REV [endoplasmic reticulum] -> 5-oxo-(6E)-12-epi-LTB4 [endoplasmic reticulum] + H+ [endoplasmic reticulum] + NADPH [endoplasmic reticulum]
   Genes: CYP3A4

1967. (reversible) (No16)
   2.2694e-06 prot_P24462 [extracellular] + pmet_HMR_1195_REV [endoplasmic reticulum] -> 5-oxo-(6E)-12-epi-LTB4 [endoplasmic reticulum] + H+ [endoplasmic reticulum] + NADPH [endoplasmic reticulum]
   Genes: CYP3A7

1968. (reversible) (No17)
   6.5669e-06 prot_P33261 [extracellular] + pmet_HMR_1195_REV [endoplasmic reticulum] -> 5-oxo-(6E)-12-epi-LTB4 [endoplasmic reticulum] + H+ [endoplasmic reticulum] + NADPH [endoplasmic reticulum]
   Genes: CYP2C19

1969. (reversible) (No18)
   2.2694e-06 prot_Q96SQ9 [extracellular] + pmet_HMR_1195_REV [endoplasmic reticulum] -> 5-oxo-(6E)-12-epi-LTB4 [endoplasmic reticulum] + H+ [endoplasmic reticulum] + NADPH [endoplasmic reticulum]
   Genes: CYP2S1

1970. (reversible) (No19)
   6.5669e-06 prot_Q9HBI6 [extracellular] + pmet_HMR_1195_REV [endoplasmic reticulum] -> 5-oxo-(6E)-12-epi-LTB4 [endoplasmic reticulum] + H+ [endoplasmic reticulum] + NADPH [endoplasmic reticulum]
   Genes: CYP4F11

1971. (reversible) (No20)
   2.2694e-06 prot_Q86W10 [extracellular] + pmet_HMR_1195_REV [endoplasmic reticulum] -> 5-oxo-(6E)-12-epi-LTB4 [endoplasmic reticulum] + H+ [endoplasmic reticulum] + NADPH [endoplasmic reticulum]
   Genes: CYP4Z1

1972. (reversible) (No21)
   2.2694e-06 prot_Q9HCS2 [extracellular] + pmet_HMR_1195_REV [endoplasmic reticulum] -> 5-oxo-(6E)-12-epi-LTB4 [endoplasmic reticulum] + H+ [endoplasmic reticulum] + NADPH [endoplasmic reticulum]
   Genes: CYP4F12

1973. (reversible) (No22)
   2.2694e-06 prot_Q8N118 [extracellular] + pmet_HMR_1195_REV [endoplasmic reticulum] -> 5-oxo-(6E)-12-epi-LTB4 [endoplasmic reticulum] + H+ [endoplasmic reticulum] + NADPH [endoplasmic reticulum]
   Genes: CYP4X1

1974. (reversible) (No23)
   2.2694e-06 prot_P98187 [extracellular] + pmet_HMR_1195_REV [endoplasmic reticulum] -> 5-oxo-(6E)-12-epi-LTB4 [endoplasmic reticulum] + H+ [endoplasmic reticulum] + NADPH [endoplasmic reticulum]
   Genes: CYP4F8

1975. (reversible) (No24)
   6.5669e-06 prot_P20813 [extracellular] + pmet_HMR_1195_REV [endoplasmic reticulum] -> 5-oxo-(6E)-12-epi-LTB4 [endoplasmic reticulum] + H+ [endoplasmic reticulum] + NADPH [endoplasmic reticulum]
   Genes: CYP2B6

1976. (reversible) (No25)
   2.2694e-06 prot_P24903 [extracellular] + pmet_HMR_1195_REV [endoplasmic reticulum] -> 5-oxo-(6E)-12-epi-LTB4 [endoplasmic reticulum] + H+ [endoplasmic reticulum] + NADPH [endoplasmic reticulum]
   Genes: CYP2F1

1977. (reversible) (No26)
   2.2694e-06 prot_Q16696 [extracellular] + pmet_HMR_1195_REV [endoplasmic reticulum] -> 5-oxo-(6E)-12-epi-LTB4 [endoplasmic reticulum] + H+ [endoplasmic reticulum] + NADPH [endoplasmic reticulum]
   Genes: CYP2A13

1978. (reversible) (No27)
   2.2694e-06 prot_P20853 [extracellular] + pmet_HMR_1195_REV [endoplasmic reticulum] -> 5-oxo-(6E)-12-epi-LTB4 [endoplasmic reticulum] + H+ [endoplasmic reticulum] + NADPH [endoplasmic reticulum]
   Genes: CYP2A7

1979. (reversible) (No28)
   6.5669e-06 prot_P11509 [extracellular] + pmet_HMR_1195_REV [endoplasmic reticulum] -> 5-oxo-(6E)-12-epi-LTB4 [endoplasmic reticulum] + H+ [endoplasmic reticulum] + NADPH [endoplasmic reticulum]
   Genes: CYP2A6

1980. (reversible) (arm)
   6,7-dihydro-5-oxo-12-epi-LTB4 + ATP + CoA -> pmet_HMR_1202_REV  (endoplasmic reticulum)
   Genes: ACSL4 or ACSBG1 or ACSL3 or ACSBG2 or SLC27A2 or ACSL1 or ACSL6 or ACSL5 or MEIKIN

1981. (reversible) (No1)
   0.0095785 prot_O60488 [extracellular] + pmet_HMR_1202_REV [endoplasmic reticulum] -> 5-oxo-12(S)-hydroxy-eicosa-(8E,10E,14Z)-trienoyl-CoA [endoplasmic reticulum] + AMP [endoplasmic reticulum] + PPi [endoplasmic reticulum]
   Genes: ACSL4

1982. (arm)
   5-oxo-12(S)-hydroxy-eicosa-(8E,10E,14Z)-trienoyl-CoA + AMP + PPi -> pmet_HMR_1202  (endoplasmic reticulum)
   Genes: ACSL4 or ACSBG1 or ACSL3 or ACSBG2 or SLC27A2 or ACSL1 or ACSL6 or ACSL5 or MEIKIN

1983. (No1)
   0.00023148 prot_O60488 [extracellular] + pmet_HMR_1202 [endoplasmic reticulum] -> 6,7-dihydro-5-oxo-12-epi-LTB4 [endoplasmic reticulum] + ATP [endoplasmic reticulum] + CoA [endoplasmic reticulum]
   Genes: ACSL4

1984. (No2)
   0.00023148 prot_Q96GR2 [extracellular] + pmet_HMR_1202 [endoplasmic reticulum] -> 6,7-dihydro-5-oxo-12-epi-LTB4 [endoplasmic reticulum] + ATP [endoplasmic reticulum] + CoA [endoplasmic reticulum]
   Genes: ACSBG1

1985. (No3)
   0.00023148 prot_O95573 [extracellular] + pmet_HMR_1202 [endoplasmic reticulum] -> 6,7-dihydro-5-oxo-12-epi-LTB4 [endoplasmic reticulum] + ATP [endoplasmic reticulum] + CoA [endoplasmic reticulum]
   Genes: ACSL3

1986. (No4)
   0.00023148 prot_Q5FVE4 [extracellular] + pmet_HMR_1202 [endoplasmic reticulum] -> 6,7-dihydro-5-oxo-12-epi-LTB4 [endoplasmic reticulum] + ATP [endoplasmic reticulum] + CoA [endoplasmic reticulum]
   Genes: ACSBG2

1987. (No5)
   0.00023148 prot_O14975 [extracellular] + pmet_HMR_1202 [endoplasmic reticulum] -> 6,7-dihydro-5-oxo-12-epi-LTB4 [endoplasmic reticulum] + ATP [endoplasmic reticulum] + CoA [endoplasmic reticulum]
   Genes: SLC27A2

1988. (No6)
   0.00023148 prot_P33121 [extracellular] + pmet_HMR_1202 [endoplasmic reticulum] -> 6,7-dihydro-5-oxo-12-epi-LTB4 [endoplasmic reticulum] + ATP [endoplasmic reticulum] + CoA [endoplasmic reticulum]
   Genes: ACSL1

1989. (No7)
   0.00023148 prot_Q9UKU0 [extracellular] + pmet_HMR_1202 [endoplasmic reticulum] -> 6,7-dihydro-5-oxo-12-epi-LTB4 [endoplasmic reticulum] + ATP [endoplasmic reticulum] + CoA [endoplasmic reticulum]
   Genes: ACSL6

1990. (No8)
   0.00023148 prot_Q9ULC5 [extracellular] + pmet_HMR_1202 [endoplasmic reticulum] -> 6,7-dihydro-5-oxo-12-epi-LTB4 [endoplasmic reticulum] + ATP [endoplasmic reticulum] + CoA [endoplasmic reticulum]
   Genes: ACSL5

1991. (No9)
   0.00023148 prot_A0A087WXM9 [extracellular] + pmet_HMR_1202 [endoplasmic reticulum] -> 6,7-dihydro-5-oxo-12-epi-LTB4 [endoplasmic reticulum] + ATP [endoplasmic reticulum] + CoA [endoplasmic reticulum]
   Genes: MEIKIN

1992. (reversible) (No2)
   0.0095785 prot_Q96GR2 [extracellular] + pmet_HMR_1202_REV [endoplasmic reticulum] -> 5-oxo-12(S)-hydroxy-eicosa-(8E,10E,14Z)-trienoyl-CoA [endoplasmic reticulum] + AMP [endoplasmic reticulum] + PPi [endoplasmic reticulum]
   Genes: ACSBG1

1993. (reversible) (No3)
   0.0095785 prot_O95573 [extracellular] + pmet_HMR_1202_REV [endoplasmic reticulum] -> 5-oxo-12(S)-hydroxy-eicosa-(8E,10E,14Z)-trienoyl-CoA [endoplasmic reticulum] + AMP [endoplasmic reticulum] + PPi [endoplasmic reticulum]
   Genes: ACSL3

1994. (reversible) (No4)
   0.0095785 prot_Q5FVE4 [extracellular] + pmet_HMR_1202_REV [endoplasmic reticulum] -> 5-oxo-12(S)-hydroxy-eicosa-(8E,10E,14Z)-trienoyl-CoA [endoplasmic reticulum] + AMP [endoplasmic reticulum] + PPi [endoplasmic reticulum]
   Genes: ACSBG2

1995. (reversible) (No5)
   0.0095785 prot_O14975 [extracellular] + pmet_HMR_1202_REV [endoplasmic reticulum] -> 5-oxo-12(S)-hydroxy-eicosa-(8E,10E,14Z)-trienoyl-CoA [endoplasmic reticulum] + AMP [endoplasmic reticulum] + PPi [endoplasmic reticulum]
   Genes: SLC27A2

1996. (reversible) (No6)
   0.0095785 prot_P33121 [extracellular] + pmet_HMR_1202_REV [endoplasmic reticulum] -> 5-oxo-12(S)-hydroxy-eicosa-(8E,10E,14Z)-trienoyl-CoA [endoplasmic reticulum] + AMP [endoplasmic reticulum] + PPi [endoplasmic reticulum]
   Genes: ACSL1

1997. (reversible) (No7)
   0.0095785 prot_Q9UKU0 [extracellular] + pmet_HMR_1202_REV [endoplasmic reticulum] -> 5-oxo-12(S)-hydroxy-eicosa-(8E,10E,14Z)-trienoyl-CoA [endoplasmic reticulum] + AMP [endoplasmic reticulum] + PPi [endoplasmic reticulum]
   Genes: ACSL6

1998. (reversible) (No8)
   0.0095785 prot_Q9ULC5 [extracellular] + pmet_HMR_1202_REV [endoplasmic reticulum] -> 5-oxo-12(S)-hydroxy-eicosa-(8E,10E,14Z)-trienoyl-CoA [endoplasmic reticulum] + AMP [endoplasmic reticulum] + PPi [endoplasmic reticulum]
   Genes: ACSL5

1999. (reversible) (No9)
   0.0095785 prot_A0A087WXM9 [extracellular] + pmet_HMR_1202_REV [endoplasmic reticulum] -> 5-oxo-12(S)-hydroxy-eicosa-(8E,10E,14Z)-trienoyl-CoA [endoplasmic reticulum] + AMP [endoplasmic reticulum] + PPi [endoplasmic reticulum]
   Genes: MEIKIN

2000. (No2)
   2.1786e-05 prot_P10635 [extracellular] + pmet_HMR_1195 [endoplasmic reticulum] -> 6,7-dihydro-5-oxo-12-epi-LTB4 [endoplasmic reticulum] + NADP+ [endoplasmic reticulum]
   Genes: CYP2D6

2001. (No3)
   2.1786e-05 prot_P20815 [extracellular] + pmet_HMR_1195 [endoplasmic reticulum] -> 6,7-dihydro-5-oxo-12-epi-LTB4 [endoplasmic reticulum] + NADP+ [endoplasmic reticulum]
   Genes: CYP3A5

2002. (No4)
   2.1786e-05 prot_P33260 [extracellular] + pmet_HMR_1195 [endoplasmic reticulum] -> 6,7-dihydro-5-oxo-12-epi-LTB4 [endoplasmic reticulum] + NADP+ [endoplasmic reticulum]
   Genes: CYP2C18

2003. (No5)
   1.177e-05 prot_P05181 [extracellular] + pmet_HMR_1195 [endoplasmic reticulum] -> 6,7-dihydro-5-oxo-12-epi-LTB4 [endoplasmic reticulum] + NADP+ [endoplasmic reticulum]
   Genes: CYP2E1

2004. (No6)
   2.1786e-05 prot_P51589 [extracellular] + pmet_HMR_1195 [endoplasmic reticulum] -> 6,7-dihydro-5-oxo-12-epi-LTB4 [endoplasmic reticulum] + NADP+ [endoplasmic reticulum]
   Genes: CYP2J2

2005. (No7)
   5.3163e-06 prot_P11511 [extracellular] + pmet_HMR_1195 [endoplasmic reticulum] -> 6,7-dihydro-5-oxo-12-epi-LTB4 [endoplasmic reticulum] + NADP+ [endoplasmic reticulum]
   Genes: CYP19A1

2006. (No8)
   2.1786e-05 prot_Q16678 [extracellular] + pmet_HMR_1195 [endoplasmic reticulum] -> 6,7-dihydro-5-oxo-12-epi-LTB4 [endoplasmic reticulum] + NADP+ [endoplasmic reticulum]
   Genes: CYP1B1

2007. (No9)
   1.177e-05 prot_P11712 [extracellular] + pmet_HMR_1195 [endoplasmic reticulum] -> 6,7-dihydro-5-oxo-12-epi-LTB4 [endoplasmic reticulum] + NADP+ [endoplasmic reticulum]
   Genes: CYP2C9

2008. (No10)
   2.1786e-05 prot_P10632 [extracellular] + pmet_HMR_1195 [endoplasmic reticulum] -> 6,7-dihydro-5-oxo-12-epi-LTB4 [endoplasmic reticulum] + NADP+ [endoplasmic reticulum]
   Genes: CYP2C8

2009. (No11)
   2.1786e-05 prot_P04798 [extracellular] + pmet_HMR_1195 [endoplasmic reticulum] -> 6,7-dihydro-5-oxo-12-epi-LTB4 [endoplasmic reticulum] + NADP+ [endoplasmic reticulum]
   Genes: CYP1A1

2010. (No12)
   2.1786e-05 prot_P05177 [extracellular] + pmet_HMR_1195 [endoplasmic reticulum] -> 6,7-dihydro-5-oxo-12-epi-LTB4 [endoplasmic reticulum] + NADP+ [endoplasmic reticulum]
   Genes: CYP1A2

2011. (No13)
   2.1786e-05 prot_P13584 [extracellular] + pmet_HMR_1195 [endoplasmic reticulum] -> 6,7-dihydro-5-oxo-12-epi-LTB4 [endoplasmic reticulum] + NADP+ [endoplasmic reticulum]
   Genes: CYP4B1

2012. (No14)
   2.1786e-05 prot_Q7Z449 [extracellular] + pmet_HMR_1195 [endoplasmic reticulum] -> 6,7-dihydro-5-oxo-12-epi-LTB4 [endoplasmic reticulum] + NADP+ [endoplasmic reticulum]
   Genes: CYP2U1

2013. (No15)
   2.1786e-05 prot_P08684 [extracellular] + pmet_HMR_1195 [endoplasmic reticulum] -> 6,7-dihydro-5-oxo-12-epi-LTB4 [endoplasmic reticulum] + NADP+ [endoplasmic reticulum]
   Genes: CYP3A4

2014. (No16)
   2.1786e-05 prot_P24462 [extracellular] + pmet_HMR_1195 [endoplasmic reticulum] -> 6,7-dihydro-5-oxo-12-epi-LTB4 [endoplasmic reticulum] + NADP+ [endoplasmic reticulum]
   Genes: CYP3A7

2015. (No17)
   1.177e-05 prot_P33261 [extracellular] + pmet_HMR_1195 [endoplasmic reticulum] -> 6,7-dihydro-5-oxo-12-epi-LTB4 [endoplasmic reticulum] + NADP+ [endoplasmic reticulum]
   Genes: CYP2C19

2016. (No18)
   2.1786e-05 prot_Q96SQ9 [extracellular] + pmet_HMR_1195 [endoplasmic reticulum] -> 6,7-dihydro-5-oxo-12-epi-LTB4 [endoplasmic reticulum] + NADP+ [endoplasmic reticulum]
   Genes: CYP2S1

2017. (No19)
   0.0006065 prot_Q9HBI6 [extracellular] + pmet_HMR_1195 [endoplasmic reticulum] -> 6,7-dihydro-5-oxo-12-epi-LTB4 [endoplasmic reticulum] + NADP+ [endoplasmic reticulum]
   Genes: CYP4F11

2018. (No20)
   2.1786e-05 prot_Q86W10 [extracellular] + pmet_HMR_1195 [endoplasmic reticulum] -> 6,7-dihydro-5-oxo-12-epi-LTB4 [endoplasmic reticulum] + NADP+ [endoplasmic reticulum]
   Genes: CYP4Z1

2019. (No21)
   2.1786e-05 prot_Q9HCS2 [extracellular] + pmet_HMR_1195 [endoplasmic reticulum] -> 6,7-dihydro-5-oxo-12-epi-LTB4 [endoplasmic reticulum] + NADP+ [endoplasmic reticulum]
   Genes: CYP4F12

2020. (No22)
   2.1786e-05 prot_Q8N118 [extracellular] + pmet_HMR_1195 [endoplasmic reticulum] -> 6,7-dihydro-5-oxo-12-epi-LTB4 [endoplasmic reticulum] + NADP+ [endoplasmic reticulum]
   Genes: CYP4X1

2021. (No23)
   2.1786e-05 prot_P98187 [extracellular] + pmet_HMR_1195 [endoplasmic reticulum] -> 6,7-dihydro-5-oxo-12-epi-LTB4 [endoplasmic reticulum] + NADP+ [endoplasmic reticulum]
   Genes: CYP4F8

2022. (No24)
   1.177e-05 prot_P20813 [extracellular] + pmet_HMR_1195 [endoplasmic reticulum] -> 6,7-dihydro-5-oxo-12-epi-LTB4 [endoplasmic reticulum] + NADP+ [endoplasmic reticulum]
   Genes: CYP2B6

2023. (No25)
   2.1786e-05 prot_P24903 [extracellular] + pmet_HMR_1195 [endoplasmic reticulum] -> 6,7-dihydro-5-oxo-12-epi-LTB4 [endoplasmic reticulum] + NADP+ [endoplasmic reticulum]
   Genes: CYP2F1

2024. (No26)
   2.1786e-05 prot_Q16696 [extracellular] + pmet_HMR_1195 [endoplasmic reticulum] -> 6,7-dihydro-5-oxo-12-epi-LTB4 [endoplasmic reticulum] + NADP+ [endoplasmic reticulum]
   Genes: CYP2A13

2025. (No27)
   2.1786e-05 prot_P20853 [extracellular] + pmet_HMR_1195 [endoplasmic reticulum] -> 6,7-dihydro-5-oxo-12-epi-LTB4 [endoplasmic reticulum] + NADP+ [endoplasmic reticulum]
   Genes: CYP2A7

2026. (No28)
   1.177e-05 prot_P11509 [extracellular] + pmet_HMR_1195 [endoplasmic reticulum] -> 6,7-dihydro-5-oxo-12-epi-LTB4 [endoplasmic reticulum] + NADP+ [endoplasmic reticulum]
   Genes: CYP2A6

2027. (arm)
   10,11-dihydro-LTB4 + H+ + NADPH + O2 -> pmet_HMR_1235  (endoplasmic reticulum)
   Genes: CYP4F11 or CYP4F22 or CYP4F2 or CYP4F8 or CYP4F3

2028. (No1)
   0.0006065 prot_Q9HBI6 [extracellular] + pmet_HMR_1235 [endoplasmic reticulum] -> 20-OH-10,11-dihydro-LTB4 [endoplasmic reticulum] + H2O [endoplasmic reticulum] + NADP+ [endoplasmic reticulum]
   Genes: CYP4F11

2029. (arm)
   20-OH-10,11-dihydro-LTB4 + H+ + NADPH + O2 -> pmet_HMR_1237  (endoplasmic reticulum)
   Genes: CYP4F11 or CYP4F22 or CYP4F2 or CYP4F8 or CYP4F3

2030. (No1)
   0.0006065 prot_Q9HBI6 [extracellular] + pmet_HMR_1237 [endoplasmic reticulum] -> 10,11-dihydro-20-dihydroxy-LTB4 [endoplasmic reticulum] + H2O [endoplasmic reticulum] + NADP+ [endoplasmic reticulum]
   Genes: CYP4F11

2031. (arm)
   10,11-dihydro-20-dihydroxy-LTB4 + H+ + NADPH + O2 -> pmet_HMR_1239  (endoplasmic reticulum)
   Genes: CYP4F11 or CYP4F22 or CYP4F2 or CYP4F8 or CYP4F3

2032. (No1)
   0.0006065 prot_Q9HBI6 [extracellular] + pmet_HMR_1239 [endoplasmic reticulum] -> 10,11-dihydro-20-trihydroxy-LTB4 [endoplasmic reticulum] + H2O [endoplasmic reticulum] + NADP+ [endoplasmic reticulum]
   Genes: CYP4F11

2033. (No2)
   0.00010808 prot_Q6NT55 [extracellular] + pmet_HMR_1239 [endoplasmic reticulum] -> 10,11-dihydro-20-trihydroxy-LTB4 [endoplasmic reticulum] + H2O [endoplasmic reticulum] + NADP+ [endoplasmic reticulum]
   Genes: CYP4F22

2034. (No3)
   0.0006065 prot_P78329 [extracellular] + pmet_HMR_1239 [endoplasmic reticulum] -> 10,11-dihydro-20-trihydroxy-LTB4 [endoplasmic reticulum] + H2O [endoplasmic reticulum] + NADP+ [endoplasmic reticulum]
   Genes: CYP4F2

2035. (No4)
   2.1786e-05 prot_P98187 [extracellular] + pmet_HMR_1239 [endoplasmic reticulum] -> 10,11-dihydro-20-trihydroxy-LTB4 [endoplasmic reticulum] + H2O [endoplasmic reticulum] + NADP+ [endoplasmic reticulum]
   Genes: CYP4F8

2036. (No5)
   9.1075e-06 prot_Q08477 [extracellular] + pmet_HMR_1239 [endoplasmic reticulum] -> 10,11-dihydro-20-trihydroxy-LTB4 [endoplasmic reticulum] + H2O [endoplasmic reticulum] + NADP+ [endoplasmic reticulum]
   Genes: CYP4F3

2037. (No2)
   0.00010808 prot_Q6NT55 [extracellular] + pmet_HMR_1237 [endoplasmic reticulum] -> 10,11-dihydro-20-dihydroxy-LTB4 [endoplasmic reticulum] + H2O [endoplasmic reticulum] + NADP+ [endoplasmic reticulum]
   Genes: CYP4F22

2038. (No3)
   0.0006065 prot_P78329 [extracellular] + pmet_HMR_1237 [endoplasmic reticulum] -> 10,11-dihydro-20-dihydroxy-LTB4 [endoplasmic reticulum] + H2O [endoplasmic reticulum] + NADP+ [endoplasmic reticulum]
   Genes: CYP4F2

2039. (No4)
   2.1786e-05 prot_P98187 [extracellular] + pmet_HMR_1237 [endoplasmic reticulum] -> 10,11-dihydro-20-dihydroxy-LTB4 [endoplasmic reticulum] + H2O [endoplasmic reticulum] + NADP+ [endoplasmic reticulum]
   Genes: CYP4F8

2040. (No5)
   9.1075e-06 prot_Q08477 [extracellular] + pmet_HMR_1237 [endoplasmic reticulum] -> 10,11-dihydro-20-dihydroxy-LTB4 [endoplasmic reticulum] + H2O [endoplasmic reticulum] + NADP+ [endoplasmic reticulum]
   Genes: CYP4F3

2041. (No2)
   0.00010808 prot_Q6NT55 [extracellular] + pmet_HMR_1235 [endoplasmic reticulum] -> 20-OH-10,11-dihydro-LTB4 [endoplasmic reticulum] + H2O [endoplasmic reticulum] + NADP+ [endoplasmic reticulum]
   Genes: CYP4F22

2042. (No3)
   0.0006065 prot_P78329 [extracellular] + pmet_HMR_1235 [endoplasmic reticulum] -> 20-OH-10,11-dihydro-LTB4 [endoplasmic reticulum] + H2O [endoplasmic reticulum] + NADP+ [endoplasmic reticulum]
   Genes: CYP4F2

2043. (No4)
   2.1786e-05 prot_P98187 [extracellular] + pmet_HMR_1235 [endoplasmic reticulum] -> 20-OH-10,11-dihydro-LTB4 [endoplasmic reticulum] + H2O [endoplasmic reticulum] + NADP+ [endoplasmic reticulum]
   Genes: CYP4F8

2044. (No5)
   9.1075e-06 prot_Q08477 [extracellular] + pmet_HMR_1235 [endoplasmic reticulum] -> 20-OH-10,11-dihydro-LTB4 [endoplasmic reticulum] + H2O [endoplasmic reticulum] + NADP+ [endoplasmic reticulum]
   Genes: CYP4F3

2045. (arm)
   10,11-dihydro-LTB4-CoA + AMP + PPi -> pmet_HMR_1265  (endoplasmic reticulum)
   Genes: ACSL4 or ACSBG1 or ACSL3 or ACSBG2 or SLC27A2 or ACSL1 or ACSL6 or ACSL5 or MEIKIN

2046. (No1)
   0.00023148 prot_O60488 [extracellular] + pmet_HMR_1265 [endoplasmic reticulum] -> 10,11-dihydro-LTB4 [endoplasmic reticulum] + ATP [endoplasmic reticulum] + CoA [endoplasmic reticulum]
   Genes: ACSL4

2047. (reversible) (arm)
   10,11-dihydro-LTB4 + ATP + CoA -> pmet_HMR_1265_REV  (endoplasmic reticulum)
   Genes: ACSL4 or ACSBG1 or ACSL3 or ACSBG2 or SLC27A2 or ACSL1 or ACSL6 or ACSL5 or MEIKIN

2048. (reversible) (No1)
   0.0095785 prot_O60488 [extracellular] + pmet_HMR_1265_REV [endoplasmic reticulum] -> 10,11-dihydro-LTB4-CoA [endoplasmic reticulum] + AMP [endoplasmic reticulum] + PPi [endoplasmic reticulum]
   Genes: ACSL4

2049. (reversible) (No2)
   0.0095785 prot_Q96GR2 [extracellular] + pmet_HMR_1265_REV [endoplasmic reticulum] -> 10,11-dihydro-LTB4-CoA [endoplasmic reticulum] + AMP [endoplasmic reticulum] + PPi [endoplasmic reticulum]
   Genes: ACSBG1

2050. (reversible) (No3)
   0.0095785 prot_O95573 [extracellular] + pmet_HMR_1265_REV [endoplasmic reticulum] -> 10,11-dihydro-LTB4-CoA [endoplasmic reticulum] + AMP [endoplasmic reticulum] + PPi [endoplasmic reticulum]
   Genes: ACSL3

2051. (reversible) (No4)
   0.0095785 prot_Q5FVE4 [extracellular] + pmet_HMR_1265_REV [endoplasmic reticulum] -> 10,11-dihydro-LTB4-CoA [endoplasmic reticulum] + AMP [endoplasmic reticulum] + PPi [endoplasmic reticulum]
   Genes: ACSBG2

2052. (reversible) (No5)
   0.0095785 prot_O14975 [extracellular] + pmet_HMR_1265_REV [endoplasmic reticulum] -> 10,11-dihydro-LTB4-CoA [endoplasmic reticulum] + AMP [endoplasmic reticulum] + PPi [endoplasmic reticulum]
   Genes: SLC27A2

2053. (reversible) (No6)
   0.0095785 prot_P33121 [extracellular] + pmet_HMR_1265_REV [endoplasmic reticulum] -> 10,11-dihydro-LTB4-CoA [endoplasmic reticulum] + AMP [endoplasmic reticulum] + PPi [endoplasmic reticulum]
   Genes: ACSL1

2054. (reversible) (No7)
   0.0095785 prot_Q9UKU0 [extracellular] + pmet_HMR_1265_REV [endoplasmic reticulum] -> 10,11-dihydro-LTB4-CoA [endoplasmic reticulum] + AMP [endoplasmic reticulum] + PPi [endoplasmic reticulum]
   Genes: ACSL6

2055. (reversible) (No8)
   0.0095785 prot_Q9ULC5 [extracellular] + pmet_HMR_1265_REV [endoplasmic reticulum] -> 10,11-dihydro-LTB4-CoA [endoplasmic reticulum] + AMP [endoplasmic reticulum] + PPi [endoplasmic reticulum]
   Genes: ACSL5

2056. (reversible) (No9)
   0.0095785 prot_A0A087WXM9 [extracellular] + pmet_HMR_1265_REV [endoplasmic reticulum] -> 10,11-dihydro-LTB4-CoA [endoplasmic reticulum] + AMP [endoplasmic reticulum] + PPi [endoplasmic reticulum]
   Genes: MEIKIN

2057. (No2)
   0.00023148 prot_Q96GR2 [extracellular] + pmet_HMR_1265 [endoplasmic reticulum] -> 10,11-dihydro-LTB4 [endoplasmic reticulum] + ATP [endoplasmic reticulum] + CoA [endoplasmic reticulum]
   Genes: ACSBG1

2058. (No3)
   0.00023148 prot_O95573 [extracellular] + pmet_HMR_1265 [endoplasmic reticulum] -> 10,11-dihydro-LTB4 [endoplasmic reticulum] + ATP [endoplasmic reticulum] + CoA [endoplasmic reticulum]
   Genes: ACSL3

2059. (No4)
   0.00023148 prot_Q5FVE4 [extracellular] + pmet_HMR_1265 [endoplasmic reticulum] -> 10,11-dihydro-LTB4 [endoplasmic reticulum] + ATP [endoplasmic reticulum] + CoA [endoplasmic reticulum]
   Genes: ACSBG2

2060. (No5)
   0.00023148 prot_O14975 [extracellular] + pmet_HMR_1265 [endoplasmic reticulum] -> 10,11-dihydro-LTB4 [endoplasmic reticulum] + ATP [endoplasmic reticulum] + CoA [endoplasmic reticulum]
   Genes: SLC27A2

2061. (No6)
   0.00023148 prot_P33121 [extracellular] + pmet_HMR_1265 [endoplasmic reticulum] -> 10,11-dihydro-LTB4 [endoplasmic reticulum] + ATP [endoplasmic reticulum] + CoA [endoplasmic reticulum]
   Genes: ACSL1

2062. (No7)
   0.00023148 prot_Q9UKU0 [extracellular] + pmet_HMR_1265 [endoplasmic reticulum] -> 10,11-dihydro-LTB4 [endoplasmic reticulum] + ATP [endoplasmic reticulum] + CoA [endoplasmic reticulum]
   Genes: ACSL6

2063. (No8)
   0.00023148 prot_Q9ULC5 [extracellular] + pmet_HMR_1265 [endoplasmic reticulum] -> 10,11-dihydro-LTB4 [endoplasmic reticulum] + ATP [endoplasmic reticulum] + CoA [endoplasmic reticulum]
   Genes: ACSL5

2064. (No9)
   0.00023148 prot_A0A087WXM9 [extracellular] + pmet_HMR_1265 [endoplasmic reticulum] -> 10,11-dihydro-LTB4 [endoplasmic reticulum] + ATP [endoplasmic reticulum] + CoA [endoplasmic reticulum]
   Genes: MEIKIN

2065. (reversible) (No51)
   7.215e-06 prot_Q86VE3 [extracellular] + pmet_HMR_1088_REV [cytosol] -> CoA [cytosol] + H+ [cytosol] + N-acetyl-LTE4 [cytosol]
   Genes: SATL1

2066. (reversible) (No52)
   7.215e-06 prot_Q8IUH5 [extracellular] + pmet_HMR_1088_REV [cytosol] -> CoA [cytosol] + H+ [cytosol] + N-acetyl-LTE4 [cytosol]
   Genes: ZDHHC17

2067. (reversible) (No53)
   7.215e-06 prot_Q9Y397 [extracellular] + pmet_HMR_1088_REV [cytosol] -> CoA [cytosol] + H+ [cytosol] + N-acetyl-LTE4 [cytosol]
   Genes: ZDHHC9

2068. (reversible) (No54)
   7.215e-06 prot_Q9H8X9 [extracellular] + pmet_HMR_1088_REV [cytosol] -> CoA [cytosol] + H+ [cytosol] + N-acetyl-LTE4 [cytosol]
   Genes: ZDHHC11

2069. (reversible) (No55)
   7.215e-06 prot_Q5SZD4 [extracellular] + pmet_HMR_1088_REV [cytosol] -> CoA [cytosol] + H+ [cytosol] + N-acetyl-LTE4 [cytosol]
   Genes: GLYATL3

2070. (reversible) (No56)
   7.215e-06 prot_Q9NUE0 [extracellular] + pmet_HMR_1088_REV [cytosol] -> CoA [cytosol] + H+ [cytosol] + N-acetyl-LTE4 [cytosol]
   Genes: ZDHHC18

2071. (reversible) (No57)
   7.215e-06 prot_P0C7U3 [extracellular] + pmet_HMR_1088_REV [cytosol] -> CoA [cytosol] + H+ [cytosol] + N-acetyl-LTE4 [cytosol]
   Genes: ZDHHC11B

2072. (reversible) (No58)
   7.215e-06 prot_Q93015 [extracellular] + pmet_HMR_1088_REV [cytosol] -> CoA [cytosol] + H+ [cytosol] + N-acetyl-LTE4 [cytosol]
   Genes: NAA80

2073. (reversible) (No51)
   7.215e-06 prot_Q86VE3 [extracellular] + pmet_HMR_1091_REV [nucleus] -> CoA [nucleus] + H+ [nucleus] + N-acetyl-LTE4 [nucleus]
   Genes: SATL1

2074. (reversible) (No52)
   7.215e-06 prot_Q8IUH5 [extracellular] + pmet_HMR_1091_REV [nucleus] -> CoA [nucleus] + H+ [nucleus] + N-acetyl-LTE4 [nucleus]
   Genes: ZDHHC17

2075. (reversible) (No53)
   7.215e-06 prot_Q9Y397 [extracellular] + pmet_HMR_1091_REV [nucleus] -> CoA [nucleus] + H+ [nucleus] + N-acetyl-LTE4 [nucleus]
   Genes: ZDHHC9

2076. (reversible) (No54)
   7.215e-06 prot_Q9H8X9 [extracellular] + pmet_HMR_1091_REV [nucleus] -> CoA [nucleus] + H+ [nucleus] + N-acetyl-LTE4 [nucleus]
   Genes: ZDHHC11

2077. (reversible) (No55)
   7.215e-06 prot_Q5SZD4 [extracellular] + pmet_HMR_1091_REV [nucleus] -> CoA [nucleus] + H+ [nucleus] + N-acetyl-LTE4 [nucleus]
   Genes: GLYATL3

2078. (reversible) (No56)
   7.215e-06 prot_Q9NUE0 [extracellular] + pmet_HMR_1091_REV [nucleus] -> CoA [nucleus] + H+ [nucleus] + N-acetyl-LTE4 [nucleus]
   Genes: ZDHHC18

2079. (reversible) (No57)
   7.215e-06 prot_P0C7U3 [extracellular] + pmet_HMR_1091_REV [nucleus] -> CoA [nucleus] + H+ [nucleus] + N-acetyl-LTE4 [nucleus]
   Genes: ZDHHC11B

2080. (reversible) (No58)
   7.215e-06 prot_Q93015 [extracellular] + pmet_HMR_1091_REV [nucleus] -> CoA [nucleus] + H+ [nucleus] + N-acetyl-LTE4 [nucleus]
   Genes: NAA80

Subsystem: Leukotriene metabolism